AGORA2 Streptococcus pneumoniae 2061376: Glycine, serine, alanine, and threonine metabolism
Organism: Streptococcus pneumoniae 2061376
12 reactions and 10 genes.

reaction | equation | compartment | EC | gene rule | PMID
ASPKi: aspartate kinase, irreversible | L-aspartate + ATP → 4-Phospho-L-aspartate + ADP | cytosol | - | 914129.3.452.peg | -
ASAD: aspartate-semialdehyde dehydrogenase | L-Aspartate 4-semialdehyde + NADP+ + phosphate ⇌ 4-Phospho-L-aspartate + H+ + NADPH | cytosol | 1.2.1.11 | 914129.3.1034_2.peg | -
CHOLSH: Choline sulfate sulfohydrolase | Choline sulfate + H2O → Choline + H+ + sulfate | cytosol | 3.1.6.6 | AMCSP01_RS11615 | -
HSDx: homoserine dehydrogenase (NADH) | L-homoserine + NAD+ ⇌ L-Aspartate 4-semialdehyde + H+ + NADH | cytosol | 1.1.1.3 | 914129.3.1355.peg | -
HSDy: homoserine dehydrogenase (NADPH) | L-homoserine + NADP+ ⇌ L-Aspartate 4-semialdehyde + H+ + NADPH | cytosol | 1.1.1.3 | 914129.3.1355.peg | -
HSK: homoserine kinase | ATP + L-homoserine → ADP + H+ + O-phosphonato-L-homoserine(2-) | cytosol | 2.7.1.39 | 914129.3.1354_6.peg | -
THRS: Threonine Synthase | H2O + O-phosphonato-L-homoserine(2-) → phosphate + L-threonine | cytosol | 4.2.3.1 | 914129.3.15.peg | -
THRD_L: L-Threonine Deaminase | L-threonine → 2-Oxobutanoate + Ammonium | cytosol | 4.3.1.19 | 914129.3.487_1.peg | -
PGCDr: 3-Phospho-D-glycerateNAD+ 2-oxidoreductase | 3-Phospho-D-glycerate + NAD+ ⇌ 3-phosphonatooxypyruvate(3-) + H+ + NADH | cytosol | 1.1.1.95 | - | -
PSERT: Phosphoserine Transaminase | 3-phosphonatooxypyruvate(3-) + L-glutamate → 2-Oxoglutarate + O-Phospho-L-serine | cytosol | 2.6.1.52 | - | -
PSP_L: Phosphoserine Phosphatase (L-Serine) | H2O + O-Phospho-L-serine → phosphate + L-serine | cytosol | 3.1.3.3 | 914129.3.1141_4.peg or 914129.3.1142_4.peg | -
GHMT2r: Glycine Hydroxymethyltransferase, Reversible | L-serine + 5,6,7,8-Tetrahydrofolate ⇌ Glycine + H2O + 5,10-Methylenetetrahydrofolate | cytosol | 2.1.2.1 | 914129.3.1043.peg | -

Genes: 914129.3.1034_2.peg, 914129.3.452.peg, AMCSP01_RS11615, 914129.3.1043.peg, 914129.3.1355.peg, 914129.3.1354_6.peg, 914129.3.1141_4.peg, 914129.3.1142_4.peg, 914129.3.487_1.peg, 914129.3.15.peg